One subsystem of SRR9206304.asm1 (Gibbons-Lab/2021_microbiome_course_data), a genome-scale metabolic model of an organism or community that the file does not name: 10 reactions and 7 genes.
The model file names no subsystems; reactions are grouped by the subsystem or pathway that their identifiers have in BiGG, VMH, KEGG or MetaCyc, so a group may be only a fragment of its pathway.

1. DGTP:pyruvate 2-O-phosphotransferase, cytosol, EC 2.7.1.40
   DGDP + H+ + Phosphoenolpyruvate → DGTP + Pyruvate  (cytosol)
   Genes: k141_73_22

2. ANTDR
   ATP + Reduced FMN → DATP + FMN C17H19N4O9P + H2O  (cytosol)
   Genes: k141_126_41

3. AP3S
   ADP + ATP + 4 H+ → P1,P3-Bis(5-adenosyl) triphosphate + Diphosphate  (cytosol)
   Genes: k141_187_9

4. TPHAP
   H2O + P1,P3-Bis(5-adenosyl) triphosphate → ADP + AMP + 5 H+  (cytosol)

5. Deoxyguanosine kinase, EC 2.7.1.113, 2.7.1.145, 2.7.1.74
   ATP + Deoxyguanosine → ADP + DGMP + H+  (cytosol)
   Genes: k141_204_14

6. GDPDPKE
   ATP + GTP + 6 H+ → AMP + PppGpp  (cytosol)
   Genes: k141_197_16

7. PPGPPDPE
   H2O + PppGpp → GTP + 7 H+ + Diphosphate  (cytosol)
   Genes: k141_197_16

8. Nucleoside diphosphate kinase  ATPIDP, EC 2.7.4.6
   ATP + IDP ⇌ ADP + ITP  (cytosol)
   Genes: k141_248_12 or k141_55_25

9. RNTR2_2
   Reduced FMN + GTP → DGTP + FMN C17H19N4O9P + H2O  (cytosol)
   Genes: k141_126_41

10. DATP:pyruvate O2-phosphotransferase Purine metabolism EC:2.7.1.40
   DADP + H+ + Phosphoenolpyruvate → DATP + Pyruvate  (cytosol)
   Genes: k141_73_22

Genes: k141_73_22, k141_126_41, k141_187_9, k141_204_14, k141_197_16, k141_248_12, k141_55_25

Subsystem: Purine metabolism